Pathway: Metabolic pathways - Andreesenella formicacetica (part 2 of 6)
KEGG pathway cfm01100
Organism: Andreesenella formicacetica (Prokaryotes > Bacteria > Clostridia > Andreesenella)
The steps and any description are KEGG's general ones. This genome's genes are matched to them by orthology.

Tryptophan biosynthesis, chorismate => tryptophan (module M00023, complete in this genome):
3) N-(5-Phospho-D-ribosyl)anthranilate <=> 1-(2-Carboxyphenylamino)-1-deoxy-D-ribulose 5-phosphate (R03509, EC 5.3.1.24). Catalysed by phosphoribosylanthranilate isomerase: BJL90_07790.
4) 1-(2-Carboxyphenylamino)-1-deoxy-D-ribulose 5-phosphate <=> Indoleglycerol phosphate. 1-(2-Carboxyphenylamino)-1-deoxy-D-ribulose 5-phosphate <=> Indoleglycerol phosphate + CO2 + H2O (R03508, EC 4.1.1.48). Catalysed by indole-3-glycerol phosphate synthase: BJL90_07785.
5) Indoleglycerol phosphate <=> L-Tryptophan. L-Serine + Indoleglycerol phosphate <=> L-Tryptophan + D-Glyceraldehyde 3-phosphate + H2O (R02722, EC 4.2.1.20). Catalysed by tryptophan synthase alpha chain: BJL90_07800; tryptophan synthase beta chain: BJL90_07795, BJL90_09610.

Ornithine biosynthesis, glutamate => ornithine (module M00028, complete in this genome):
1) L-Glutamate <=> N-Acetyl-L-glutamate. Acetyl-CoA + L-Glutamate <=> CoA + N-Acetyl-L-glutamate (R00259, EC 2.3.1.1). Catalysed by glutamate N-acetyltransferase / amino-acid N-acetyltransferase: BJL90_09445.
2) N-Acetyl-L-glutamate <=> N-Acetyl-L-glutamate 5-phosphate. ATP + N-Acetyl-L-glutamate <=> ADP + N-Acetyl-L-glutamate 5-phosphate (R02649, EC 2.7.2.8). Catalysed by acetylglutamate kinase: BJL90_09450.
3) N-Acetyl-L-glutamate 5-phosphate <=> N-Acetyl-L-glutamate 5-semialdehyde. N-Acetyl-L-glutamate 5-semialdehyde + Orthophosphate + NADP+ <=> N-Acetyl-L-glutamate 5-phosphate + NADPH + H+ (R03443, EC 1.2.1.38). Catalysed by N-acetyl-gamma-glutamyl-phosphate reductase: BJL90_09440.
4) N-Acetyl-L-glutamate 5-semialdehyde <=> N-Acetylornithine. N-Acetylornithine + 2-Oxoglutarate <=> N-Acetyl-L-glutamate 5-semialdehyde + L-Glutamate (R02283, EC 2.6.1.11). Catalysed by acetylornithine/N-succinyldiaminopimelate aminotransferase: BJL90_09455, BJL90_10535.
5) N-Acetylornithine <=> L-Ornithine. N-Acetylornithine + H2O <=> Acetate + L-Ornithine (R00669, EC 3.5.1.16). Catalysed by acetylornithine deacetylase: BJL90_12245. Alternatively: N-Acetylornithine + L-Glutamate <=> L-Ornithine + N-Acetyl-L-glutamate (R02282, EC 2.3.1.35). Catalysed by glutamate N-acetyltransferase / amino-acid N-acetyltransferase: BJL90_09445.

De novo pyrimidine biosynthesis, glutamine (+ PRPP) => UMP (module M00051, complete in this genome):
1) L-Glutamine <=> Carbamoyl phosphate. 2 ATP + L-Glutamine + HCO3- + H2O <=> 2 ADP + Orthophosphate + L-Glutamate + Carbamoyl phosphate (R00575, EC 6.3.5.5). Catalysed by carbamoyl-phosphate synthase large subunit: BJL90_02165, BJL90_09465, BJL90_12195; carbamoyl-phosphate synthase small subunit: BJL90_02170, BJL90_09460.
2) Carbamoyl phosphate <=> N-Carbamoyl-L-aspartate. Carbamoyl phosphate + L-Aspartate <=> Orthophosphate + N-Carbamoyl-L-aspartate (R01397, EC 2.1.3.2). Catalysed by aspartate carbamoyltransferase catalytic subunit: BJL90_08605; aspartate carbamoyltransferase regulatory subunit: BJL90_08600.
3) N-Carbamoyl-L-aspartate <=> (S)-Dihydroorotate. (S)-Dihydroorotate + H2O <=> N-Carbamoyl-L-aspartate (R01993, EC 3.5.2.3). Catalysed by dihydroorotase: BJL90_02180.
4) (S)-Dihydroorotate <=> Orotate. (S)-Dihydroorotate + NAD+ <=> Orotate + H+ + NADH (R01869, EC 1.3.1.14). Catalysed by dihydroorotate dehydrogenase electron transfer subunit: BJL90_02160; dihydroorotate dehydrogenase (NAD+) catalytic subunit: BJL90_02155.
5) Orotate + 5-Phospho-alpha-D-ribose 1-diphosphate <=> Orotidine 5'-phosphate. Orotidine 5'-phosphate + Diphosphate <=> Orotate + 5-Phospho-alpha-D-ribose 1-diphosphate (R01870, EC 2.4.2.10). Catalysed by orotate phosphoribosyltransferase: BJL90_02150.
6) Orotidine 5'-phosphate <=> UMP. Orotidine 5'-phosphate <=> UMP + CO2 (R00965, EC 4.1.1.23). Catalysed by orotidine-5'-phosphate decarboxylase: BJL90_02175.

NAD biosynthesis, aspartate => quinolinate => NAD (module M00115, complete in this genome):
1) L-Aspartate <=> Iminoaspartate. L-Aspartate + Oxygen <=> Iminoaspartate + Hydrogen peroxide (R00481, EC 1.4.3.16). Catalysed by L-aspartate oxidase: BJL90_05655.
2) Iminoaspartate <=> Quinolinate. Quinolinate + 2 H2O + Orthophosphate <=> Iminoaspartate + Glycerone phosphate (R04292, EC 2.5.1.72). Catalysed by quinolinate synthase: BJL90_05650.
3) Quinolinate <=> Nicotinate D-ribonucleotide. Nicotinate D-ribonucleotide + Diphosphate + CO2 <=> Quinolinate + 5-Phospho-alpha-D-ribose 1-diphosphate (R03348, EC 2.4.2.19). Catalysed by nicotinate-nucleotide pyrophosphorylase (carboxylating): BJL90_05660.
4) Nicotinate D-ribonucleotide <=> Deamino-NAD+. ATP + Nicotinate D-ribonucleotide <=> Diphosphate + Deamino-NAD+ (R03005, EC 2.7.7.18). Catalysed by nicotinate-nucleotide adenylyltransferase: BJL90_14020.
5) Deamino-NAD+ <=> NAD+. ATP + Deamino-NAD+ + Ammonia <=> AMP + Diphosphate + NAD+ (R00189, EC 6.3.1.5). Catalysed by NAD+ synthase: BJL90_13750. Alternatively: ATP + Deamino-NAD+ + L-Glutamine + H2O <=> AMP + Diphosphate + NAD+ + L-Glutamate (R00257, EC 6.3.5.1). Catalysed by NAD+ synthase (glutamine-hydrolysing): BJL90_00320.

Glucuronate degradation, glucuronate => pyruvate + glyceraldehyde-3P (module M00061, complete in this genome):
1) D-Glucuronate <=> D-Fructuronate (R01482, EC 5.3.1.12). Catalysed by glucuronate isomerase: BJL90_09260, BJL90_20130.
2) D-Fructuronate <=> D-Mannonate. D-Mannonate + NAD+ <=> D-Fructuronate + NADH + H+ (R02454, EC 1.1.1.57). Catalysed by fructuronate reductase: BJL90_09375, BJL90_20120.
3) D-Mannonate <=> 2-Dehydro-3-deoxy-D-gluconate. D-Mannonate <=> 2-Dehydro-3-deoxy-D-gluconate + H2O (R05606, EC 4.2.1.8). Catalysed by mannonate dehydratase: BJL90_09370, BJL90_18295, BJL90_20125.
4) 2-Dehydro-3-deoxy-D-gluconate <=> 2-Dehydro-3-deoxy-6-phospho-D-gluconate. ATP + 2-Dehydro-3-deoxy-D-gluconate <=> ADP + 2-Dehydro-3-deoxy-6-phospho-D-gluconate (R01541, EC 2.7.1.45). Catalysed by 2-dehydro-3-deoxygluconokinase: BJL90_09235, BJL90_09240.
5) 2-Dehydro-3-deoxy-6-phospho-D-gluconate <=> Pyruvate + D-Glyceraldehyde 3-phosphate. 2-Dehydro-3-deoxy-6-phospho-D-gluconate <=> D-Glyceraldehyde 3-phosphate + Pyruvate (R05605, EC 4.1.2.14). Catalysed by 2-dehydro-3-deoxyphosphogluconate aldolase / (4S)-4-hydroxy-2-oxoglutarate aldolase: BJL90_09230.

Pantothenate biosynthesis, valine/L-aspartate => pantothenate (module M00119, complete in this genome):
1) L-Valine <=> 3-Methyl-2-oxobutanoic acid. Reaction R01214 (BJL90_04630, BJL90_07165), as in step 5 of module M00019.
2) 3-Methyl-2-oxobutanoic acid <=> 2-Dehydropantoate. 5,10-Methylenetetrahydrofolate + 3-Methyl-2-oxobutanoic acid + H2O <=> Tetrahydrofolate + 2-Dehydropantoate (R01226, EC 2.1.2.11). Catalysed by 3-methyl-2-oxobutanoate hydroxymethyltransferase: BJL90_02735, BJL90_02740, BJL90_08150, BJL90_20310.
3) 2-Dehydropantoate <=> (R)-Pantoate. (R)-Pantoate + NADP+ <=> 2-Dehydropantoate + NADPH + H+ (R02472, EC 1.1.1.169). Catalysed by 2-dehydropantoate 2-reductase: BJL90_11850, BJL90_20755.
4) New starting compound: L-Aspartate <=> beta-Alanine. L-Aspartate <=> beta-Alanine + CO2 (R00489, EC 4.1.1.11). Catalysed by aspartate 1-decarboxylase: BJL90_20320.
5) (R)-Pantoate + beta-Alanine <=> Pantothenate. ATP + (R)-Pantoate + beta-Alanine <=> AMP + Diphosphate + Pantothenate (R02473, EC 6.3.2.1). Catalysed by pantoate--beta-alanine ligase: BJL90_20315.

Pentose phosphate pathway, non-oxidative phase, fructose-6P => ribose-5P (module M00007, complete in this genome):
1) D-Fructose 6-phosphate + D-Glyceraldehyde 3-phosphate <=> D-Erythrose 4-phosphate + D-Xylulose 5-phosphate (R01067, EC 2.2.1.1). Catalysed by transketolase: BJL90_00830, BJL90_01970, BJL90_01975.
2) D-Erythrose 4-phosphate + D-Fructose 6-phosphate <=> Sedoheptulose 7-phosphate + D-Glyceraldehyde 3-phosphate. Sedoheptulose 7-phosphate + D-Glyceraldehyde 3-phosphate <=> D-Erythrose 4-phosphate + D-Fructose 6-phosphate (R08575, EC 2.2.1.2). Catalysed by transaldolase: BJL90_06415.
3) Sedoheptulose 7-phosphate + D-Glyceraldehyde 3-phosphate <=> D-Ribose 5-phosphate + D-Xylulose 5-phosphate (R01641, EC 2.2.1.1). Catalysed by transketolase: BJL90_00830, BJL90_01970, BJL90_01975.
4) D-Xylulose 5-phosphate <=> D-Ribulose 5-phosphate. D-Ribulose 5-phosphate <=> D-Xylulose 5-phosphate (R01529, EC 5.1.3.1). Catalysed by ribulose-phosphate 3-epimerase: BJL90_16805.
5) D-Ribulose 5-phosphate <=> D-Ribose 5-phosphate. D-Ribose 5-phosphate <=> D-Ribulose 5-phosphate (R01056, EC 5.3.1.6). Catalysed by ribose 5-phosphate isomerase B: BJL90_00855, BJL90_06495.

Coenzyme A biosynthesis, pantothenate => CoA (module M00120, complete in this genome):
1) Pantothenate <=> D-4'-Phosphopantothenate. ATP + Pantothenate <=> ADP + D-4'-Phosphopantothenate (R03018, EC 2.7.1.33). Catalysed by type III pantothenate kinase: BJL90_04095.
2) D-4'-Phosphopantothenate <=> (R)-4'-Phosphopantothenoyl-L-cysteine. CTP + D-4'-Phosphopantothenate + L-Cysteine <=> CMP + Diphosphate + (R)-4'-Phosphopantothenoyl-L-cysteine (R04231, EC 6.3.2.5). Catalysed by phosphopantothenoylcysteine decarboxylase / phosphopantothenate---cysteine ligase: BJL90_16860.
3) (R)-4'-Phosphopantothenoyl-L-cysteine <=> Pantetheine 4'-phosphate. (R)-4'-Phosphopantothenoyl-L-cysteine <=> Pantetheine 4'-phosphate + CO2 (R03269, EC 4.1.1.36). Catalysed by phosphopantothenoylcysteine decarboxylase / phosphopantothenate---cysteine ligase: BJL90_16860.
4) Pantetheine 4'-phosphate <=> Dephospho-CoA. ATP + Pantetheine 4'-phosphate <=> Diphosphate + Dephospho-CoA (R03035, EC 2.7.7.3). Catalysed by pantetheine-phosphate adenylyltransferase: BJL90_16770.
5) Dephospho-CoA <=> CoA. ATP + Dephospho-CoA <=> ADP + CoA (R00130, EC 2.7.1.24). Catalysed by dephospho-CoA kinase: BJL90_13040.

Biotin biosynthesis, pimeloyl-ACP/CoA => biotin (module M00123, complete in this genome):
1) Pimeloyl-[acyl-carrier protein] <=> 8-Amino-7-oxononanoate. Pimeloyl-[acyl-carrier protein] + L-Alanine <=> 8-Amino-7-oxononanoate + Acyl-carrier protein + CO2 (R10124, EC 2.3.1.47). Catalysed by 8-amino-7-oxononanoate synthase: BJL90_12080.
2) New starting compound: Pimeloyl-CoA <=> 8-Amino-7-oxononanoate. Pimeloyl-CoA + L-Alanine <=> 8-Amino-7-oxononanoate + CoA + CO2 (R03210, EC 2.3.1.47). Catalysed by 8-amino-7-oxononanoate synthase: BJL90_12080.
3) 8-Amino-7-oxononanoate <=> 7,8-Diaminononanoate. S-Adenosyl-L-methionine + 8-Amino-7-oxononanoate <=> S-Adenosyl-4-methylthio-2-oxobutanoate + 7,8-Diaminononanoate (R03231, EC 2.6.1.62). Catalysed by adenosylmethionine---8-amino-7-oxononanoate aminotransferase: BJL90_12090.
4) 7,8-Diaminononanoate <=> Dethiobiotin. ATP + 7,8-Diaminononanoate + CO2 <=> ADP + Orthophosphate + Dethiobiotin (R03182, EC 6.3.3.3). Catalysed by dethiobiotin synthetase: BJL90_12085.
5) Dethiobiotin <=> Biotin. Dethiobiotin + Sulfur donor + 2 S-Adenosyl-L-methionine + 2 e- + 2 H+ <=> Biotin + 2 L-Methionine + 2 5'-Deoxyadenosine (R01078, EC 2.8.1.6). Catalysed by biotin synthase: BJL90_12065, BJL90_19205.

Galacturonate degradation, bacteria, galacturonate => pyruvate + glyceraldehyde-3P (module M00631, complete in this genome):
1) D-Galacturonate <=> D-Tagaturonate (R01983, EC 5.3.1.12). Catalysed by glucuronate isomerase: BJL90_09260, BJL90_20130.
2) D-Tagaturonate <=> D-Altronate. D-Altronate + NAD+ <=> D-Tagaturonate + NADH + H+ (R02555, EC 1.1.1.58). Catalysed by tagaturonate reductase: BJL90_09250.
3) D-Altronate <=> 2-Dehydro-3-deoxy-D-gluconate. D-Altronate <=> 2-Dehydro-3-deoxy-D-gluconate + H2O (R01540, EC 4.2.1.7). Catalysed by altronate hydrolase: BJL90_09255; altronate dehydratase small subunit: BJL90_04655, BJL90_15415, BJL90_19980; altronate dehydratase large subunit: BJL90_04650, BJL90_15410, BJL90_19975.
4) 2-Dehydro-3-deoxy-D-gluconate <=> 2-Dehydro-3-deoxy-6-phospho-D-gluconate. Reaction R01541 (BJL90_09235, BJL90_09240), as in step 4 of module M00061.
5) 2-Dehydro-3-deoxy-6-phospho-D-gluconate <=> Pyruvate + D-Glyceraldehyde 3-phosphate. Reaction R05605 (BJL90_09230), as in step 5 of module M00061.

Polyamine biosynthesis, arginine => agmatine => putrescine => spermidine (module M00133, complete in this genome):
1) L-Arginine <=> Agmatine. L-Arginine <=> Agmatine + CO2 (R00566, EC 4.1.1.19). Catalysed by arginine decarboxylase: BJL90_05920, BJL90_06060, BJL90_21065.
2) Agmatine <=> Putrescine. Agmatine + H2O <=> Putrescine + Urea (R01157, EC 3.5.3.11). Catalysed by agmatinase: BJL90_08845.
3) New starting compound: S-Adenosyl-L-methionine <=> S-Adenosylmethioninamine. S-Adenosyl-L-methionine + H+ <=> S-Adenosylmethioninamine + CO2 (R00178, EC 4.1.1.50). Catalysed by S-adenosylmethionine decarboxylase: BJL90_03605, BJL90_15315.
4) S-Adenosylmethioninamine + Putrescine <=> Spermidine. S-Adenosylmethioninamine + Putrescine <=> 5'-Methylthioadenosine + Spermidine (R01920, EC 2.5.1.16). Catalysed by spermidine synthase: BJL90_08850.

C1-unit interconversion, prokaryotes (module M00140, complete in this genome):
1) Tetrahydrofolate <=> 5,10-Methylenetetrahydrofolate. 5,10-Methylenetetrahydrofolate + Glycine + H2O <=> Tetrahydrofolate + L-Serine (R00945, EC 2.1.2.1). Catalysed by glycine hydroxymethyltransferase: BJL90_04730, BJL90_14500.
2) 5,10-Methylenetetrahydrofolate <=> 5,10-Methenyltetrahydrofolate. 5,10-Methylenetetrahydrofolate + NADP+ <=> 5,10-Methenyltetrahydrofolate + NADPH (R01220, EC 1.5.1.5). Catalysed by methylenetetrahydrofolate dehydrogenase (NADP+) / methenyltetrahydrofolate cyclohydrolase: BJL90_11095.
3) 5,10-Methenyltetrahydrofolate <=> 10-Formyltetrahydrofolate. 5,10-Methenyltetrahydrofolate + H2O <=> 10-Formyltetrahydrofolate + H+ (R01655, EC 3.5.4.9). Catalysed by methylenetetrahydrofolate dehydrogenase (NADP+) / methenyltetrahydrofolate cyclohydrolase: BJL90_11095; methenyltetrahydrofolate cyclohydrolase: BJL90_01670, BJL90_11090.
4) 10-Formyltetrahydrofolate <=> Tetrahydrofolate. Tetrahydrofolate + Formate + ATP <=> ADP + Orthophosphate + 10-Formyltetrahydrofolate (R00943, EC 6.3.4.3). Catalysed by formate--tetrahydrofolate ligase: BJL90_11085.

Histidine degradation, histidine => N-formiminoglutamate => glutamate (module M00045, complete in this genome):
1) L-Histidine <=> Urocanate. L-Histidine <=> Urocanate + Ammonia (R01168, EC 4.3.1.3). Catalysed by histidine ammonia-lyase: BJL90_12695.
2) Urocanate <=> 4-Imidazolone-5-propanoate. 4-Imidazolone-5-propanoate <=> Urocanate + H2O (R02914, EC 4.2.1.49). Catalysed by urocanate hydratase: BJL90_01685.
3) 4-Imidazolone-5-propanoate <=> N-Formimino-L-glutamate. 4-Imidazolone-5-propanoate + H2O <=> N-Formimino-L-glutamate (R02288, EC 3.5.2.7). Catalysed by imidazolonepropionase: BJL90_01675.
4) N-Formimino-L-glutamate <=> N-Formyl-L-glutamate. Reaction R02286. No gene is listed for this step.
5) N-Formyl-L-glutamate <=> L-Glutamate. Reaction R00525. No gene is listed for this step.
Alternative to steps 4-5: N-Formimino-L-glutamate <=> L-Glutamate. 5-Formiminotetrahydrofolate + L-Glutamate <=> Tetrahydrofolate + N-Formimino-L-glutamate (R02287, EC 2.1.2.5). Catalysed by glutamate formiminotransferase / 5-formyltetrahydrofolate cyclo-ligase: BJL90_01680.

Glycine cleavage system (module M00621, complete in this genome):
1) Glycine + Lipoylprotein <=> [Protein]-S8-aminomethyldihydrolipoyllysine + CO2 (R03425, EC 1.4.4.2). Catalysed by glycine cleavage system P protein (glycine dehydrogenase) subunit 1: BJL90_04685; glycine cleavage system P protein (glycine dehydrogenase) subunit 2: BJL90_04680.
2) [Protein]-S8-aminomethyldihydrolipoyllysine + Tetrahydrofolate <=> Dihydrolipoylprotein + 5,10-Methylenetetrahydrofolate + Ammonia (R04125, EC 2.1.2.10). Catalysed by glycine cleavage system T protein (aminomethyltransferase): BJL90_20600.
3) Dihydrolipoylprotein <=> Lipoylprotein. Dihydrolipoylprotein + NAD+ <=> Lipoylprotein + NADH + H+ (R03815, EC 1.8.1.4). Catalysed by dihydrolipoyl dehydrogenase: BJL90_08115, BJL90_11110.
4) From the substrate of step 2: Glycine + Tetrahydrofolate <=> Ammonia + 5,10-Methylenetetrahydrofolate. Glycine + Tetrahydrofolate + NAD+ <=> 5,10-Methylenetetrahydrofolate + Ammonia + CO2 + NADH + H+ (R01221, EC 1.4.1.27). Catalysed by glycine cleavage system P protein (glycine dehydrogenase) subunit 1: BJL90_04685; glycine cleavage system P protein (glycine dehydrogenase) subunit 2: BJL90_04680; dihydrolipoyl dehydrogenase: BJL90_08115, BJL90_11110; glycine cleavage system T protein (aminomethyltransferase): BJL90_20600; glycine cleavage system H protein: BJL90_11140.

Leucine biosynthesis, 2-oxoisovalerate => 2-oxoisocaproate (module M00432, complete in this genome):
1) 3-Methyl-2-oxobutanoic acid + Acetyl-CoA <=> alpha-Isopropylmalate. alpha-Isopropylmalate + CoA <=> Acetyl-CoA + 3-Methyl-2-oxobutanoic acid + H2O (R01213, EC 2.3.3.13). Catalysed by 2-isopropylmalate synthase: BJL90_10920, BJL90_10925.
2) alpha-Isopropylmalate => (2R,3S)-3-Isopropylmalate. alpha-Isopropylmalate <=> 2-Isopropylmaleate + H2O (R03968, EC 4.2.1.33). Catalysed by 3-isopropylmalate/(R)-2-methylmalate dehydratase large subunit: BJL90_10930; 3-isopropylmalate/(R)-2-methylmalate dehydratase small subunit: BJL90_10935, BJL90_19035. Then: (2R,3S)-3-Isopropylmalate <=> 2-Isopropylmaleate + H2O (R04001, EC 4.2.1.33). Catalysed by 3-isopropylmalate/(R)-2-methylmalate dehydratase large subunit: BJL90_10930; 3-isopropylmalate/(R)-2-methylmalate dehydratase small subunit: BJL90_10935, BJL90_19035.
3) (2R,3S)-3-Isopropylmalate <=> 4-Methyl-2-oxopentanoate. (2R,3S)-3-Isopropylmalate + NAD+ <=> (2S)-2-Isopropyl-3-oxosuccinate + NADH + H+ (R04426, EC 1.1.1.85). Catalysed by 3-isopropylmalate dehydrogenase: BJL90_10940. Then: 4-Methyl-2-oxopentanoate + CO2 <=> (2S)-2-Isopropyl-3-oxosuccinate (R01652). Non-enzymatic.

Fatty acid biosynthesis, initiation (module M00082, complete in this genome):
1) Acetyl-CoA <=> Malonyl-CoA. ATP + Acetyl-CoA + HCO3- <=> ADP + Orthophosphate + Malonyl-CoA (R00742, EC 6.4.1.2). Catalysed by acetyl-CoA carboxylase, biotin carboxylase subunit: BJL90_17515; acetyl-CoA carboxylase carboxyl transferase subunit alpha: BJL90_17525; acetyl-CoA carboxylase carboxyl transferase subunit beta: BJL90_17520; acetyl-CoA carboxylase biotin carboxyl carrier protein: BJL90_17510.
2) Malonyl-CoA <=> Malonyl-[acyl-carrier protein]. Malonyl-CoA + Acyl-carrier protein <=> CoA + Malonyl-[acyl-carrier protein] (R01626, EC 2.3.1.39). Catalysed by [acyl-carrier-protein] S-malonyltransferase: BJL90_16715.
3) From the substrate of step 1: Acetyl-CoA <=> Acetyl-[acyl-carrier protein]. Reaction R01624. No gene is listed for this step.
4) Acetyl-[acyl-carrier protein] + Malonyl-[acyl-carrier protein] <=> Acetoacetyl-[acp]. Reaction R04355 (BJL90_16700), as in step 1 of module M00083.
Alternative to steps 3-4: Acetyl-CoA + Malonyl-[acyl-carrier protein] <=> Acetoacetyl-[acp]. Acetyl-CoA + Malonyl-[acyl-carrier protein] <=> Acetoacetyl-[acp] + CoA + CO2 (R10707, EC 2.3.1.180). Catalysed by 3-oxoacyl-[acyl-carrier-protein] synthase III: BJL90_06940, BJL90_16725.

Pyruvate oxidation, pyruvate => acetyl-CoA (module M00307, complete in this genome):
1) Pyruvate + Thiamin diphosphate => 2-(alpha-Hydroxyethyl)thiamine diphosphate. Pyruvate + Thiamin diphosphate <=> 2-(alpha-Hydroxyethyl)thiamine diphosphate + CO2 (R00014, EC 2.2.1.6). Catalysed by acetolactate synthase I/II/III large subunit: BJL90_10945, BJL90_18230; acetolactate synthase I/III small subunit: BJL90_10910, BJL90_18225.
2) 2-(alpha-Hydroxyethyl)thiamine diphosphate + Enzyme N6-(lipoyl)lysine => [Dihydrolipoyllysine-residue acetyltransferase] S-acetyldihydrolipoyllysine + Thiamin diphosphate. Reaction R03270. No gene is listed for this step.
3) [Dihydrolipoyllysine-residue acetyltransferase] S-acetyldihydrolipoyllysine => Acetyl-CoA + Enzyme N6-(dihydrolipoyl)lysine. Acetyl-CoA + Enzyme N6-(dihydrolipoyl)lysine <=> CoA + [Dihydrolipoyllysine-residue acetyltransferase] S-acetyldihydrolipoyllysine (R02569, EC 2.3.1.12). Catalysed by pyruvate dehydrogenase E2 component (dihydrolipoyllysine-residue acetyltransferase): BJL90_08110.
Alternative to steps 1-3: Pyruvate <=> Acetyl-CoA. Pyruvate + CoA + NAD+ <=> Acetyl-CoA + CO2 + NADH + H+ (R00209, EC 1.2.1.104). Catalysed by dihydrolipoyl dehydrogenase: BJL90_08115, BJL90_11110; pyruvate dehydrogenase E2 component (dihydrolipoyllysine-residue acetyltransferase): BJL90_08110. Alternatively: 2 Reduced ferredoxin + Acetyl-CoA + CO2 + 2 H+ <=> 2 Oxidized ferredoxin + Pyruvate + CoA (R01196, EC 1.2.7.1, 1.2.7.11). Catalysed by pyruvate ferredoxin oxidoreductase alpha subunit: porA (BJL90_08465), BJL90_09065; pyruvate ferredoxin oxidoreductase beta subunit: BJL90_08470, BJL90_09070; pyruvate ferredoxin oxidoreductase delta subunit: BJL90_08460, BJL90_09080; pyruvate ferredoxin oxidoreductase gamma subunit: BJL90_08455, BJL90_09075; 2-oxoglutarate/2-oxoacid ferredoxin oxidoreductase subunit alpha: BJL90_02985, BJL90_04705; 2-oxoglutarate/2-oxoacid ferredoxin oxidoreductase subunit beta: BJL90_02980, BJL90_04700; pyruvate-ferredoxin/flavodoxin oxidoreductase: BJL90_04490, BJL90_04530, BJL90_11055. Alternatively: Pyruvate + CoA + Oxidized flavodoxin <=> Acetyl-CoA + CO2 + Reduced flavodoxin (R10866, EC 1.2.8.1). Catalysed by pyruvate-ferredoxin/flavodoxin oxidoreductase: BJL90_04490, BJL90_04530, BJL90_11055.
4) Enzyme N6-(dihydrolipoyl)lysine <=> Enzyme N6-(lipoyl)lysine. Enzyme N6-(dihydrolipoyl)lysine + NAD+ <=> Enzyme N6-(lipoyl)lysine + NADH + H+ (R07618, EC 1.8.1.4). Catalysed by dihydrolipoyl dehydrogenase: BJL90_08115, BJL90_11110.

dTDP-L-Rha biosynthesis, Glc-1P => dTDP-L-Rha (module M00793, complete in this genome):
1) D-Glucose 1-phosphate <=> dTDP-glucose. dTTP + D-Glucose 1-phosphate <=> Diphosphate + dTDP-glucose (R02328, EC 2.7.7.24). Catalysed by glucose-1-phosphate thymidylyltransferase: BJL90_06240, BJL90_14640.
2) dTDP-glucose <=> dTDP-4-oxo-6-deoxy-D-glucose. dTDP-glucose <=> dTDP-4-oxo-6-deoxy-D-glucose + H2O (R06513, EC 4.2.1.46). Catalysed by dTDP-glucose 4,6-dehydratase: BJL90_06250, BJL90_14645.
3) dTDP-4-oxo-6-deoxy-D-glucose <=> dTDP-4-dehydro-beta-L-rhamnose (R06514, EC 5.1.3.13). Catalysed by dTDP-4-dehydrorhamnose 3,5-epimerase: BJL90_06245, BJL90_14650.
4) dTDP-4-dehydro-beta-L-rhamnose <=> dTDP-L-rhamnose. dTDP-L-rhamnose + NADP+ <=> dTDP-4-dehydro-beta-L-rhamnose + NADPH + H+ (R02777, EC 1.1.1.133). Catalysed by dTDP-4-dehydrorhamnose reductase: BJL90_06300, BJL90_14615.

Glycogen biosynthesis, glucose-1P => glycogen/starch (module M00854, complete in this genome):
1) D-Glucose 1-phosphate <=> UDP-glucose. UTP + D-Glucose 1-phosphate <=> Diphosphate + UDP-glucose (R00289, EC 2.7.7.9). Catalysed by UTP--glucose-1-phosphate uridylyltransferase: BJL90_06325, BJL90_06725.
2) UDP-glucose <=> Amylose. Reaction R00292. No gene is listed for this step.
3) From the substrate of step 1: D-Glucose 1-phosphate <=> ADP-glucose. ATP + D-Glucose 1-phosphate <=> Diphosphate + ADP-glucose (R00948, EC 2.7.7.27). Catalysed by glucose-1-phosphate adenylyltransferase: BJL90_02320, BJL90_02325.
4) ADP-glucose <=> Amylose. ADP-glucose + Amylose <=> ADP + Amylose (R02421, EC 2.4.1.21). Catalysed by starch synthase: BJL90_02315.
5) Amylose <=> Starch (R02110, EC 2.4.1.18). Catalysed by 1,4-alpha-glucan branching enzyme: BJL90_02330.

Lipoic acid biosynthesis, plants and bacteria, octanoyl-ACP => dihydrolipoyl-E2/H (module M00881, complete in this genome):
1) Octanoyl-[acp] <=> [Lipoyl-carrier protein E2]-N6-octanoyl-L-lysine. Octanoyl-[acp] + Lipoyl-carrier protein E2 <=> [Lipoyl-carrier protein E2]-N6-octanoyl-L-lysine + Acyl-carrier protein (R12427, EC 2.3.1.181). Catalysed by lipoyl(octanoyl) transferase: BJL90_08075, BJL90_11185.
2) [Lipoyl-carrier protein E2]-N6-octanoyl-L-lysine <=> Enzyme N6-(dihydrolipoyl)lysine. [Lipoyl-carrier protein E2]-N6-octanoyl-L-lysine + [Fe-S] cluster scaffold protein carrying a [4Fe-4S]2+ cluster + 2 S-Adenosyl-L-methionine + 2 Reduced [2Fe-2S] ferredoxin + 8 H+ <=> Enzyme N6-(dihydrolipoyl)lysine + [Fe-S] cluster scaffold protein + 2 Hydrogen sulfide + 4 Fe2+ + 2 L-Methionine + 2 5'-Deoxyadenosine + 2 Oxidized [2Fe-2S] ferredoxin (R12423, EC 2.8.1.8). Catalysed by lipoyl synthase: BJL90_08080, BJL90_11190.
3) From the substrate of step 1: Octanoyl-[acp] <=> [Glycine cleavage system H]-N6-octanoyl-L-lysine. Octanoyl-[acp] + Glycine cleavage system H <=> [Glycine cleavage system H]-N6-octanoyl-L-lysine + Acyl-carrier protein (R12428, EC 2.3.1.181). Catalysed by lipoyl(octanoyl) transferase: BJL90_08075, BJL90_11185.
4) [Glycine cleavage system H]-N6-octanoyl-L-lysine <=> Dihydrolipoylprotein. [Glycine cleavage system H]-N6-octanoyl-L-lysine + [Fe-S] cluster scaffold protein carrying a [4Fe-4S]2+ cluster + 2 S-Adenosyl-L-methionine + 2 Reduced [2Fe-2S] ferredoxin + 8 H+ <=> Dihydrolipoylprotein + [Fe-S] cluster scaffold protein + 2 Hydrogen sulfide + 4 Fe2+ + 2 L-Methionine + 2 5'-Deoxyadenosine + 2 Oxidized [2Fe-2S] ferredoxin (R12424, EC 2.8.1.8). Catalysed by lipoyl synthase: BJL90_08080, BJL90_11190.

Thiamine salvage pathway, HMP/HET => TMP (module M00899, complete in this genome):
1) 5-(2-Hydroxyethyl)-4-methylthiazole <=> 4-Methyl-5-(2-phosphooxyethyl)thiazole. ATP + 5-(2-Hydroxyethyl)-4-methylthiazole <=> ADP + 4-Methyl-5-(2-phosphooxyethyl)thiazole (R04448, EC 2.7.1.50). Catalysed by hydroxyethylthiazole kinase: BJL90_19510.
2) New starting compound: 4-Amino-5-hydroxymethyl-2-methylpyrimidine <=> 4-Amino-2-methyl-5-(phosphooxymethyl)pyrimidine. ATP + 4-Amino-5-hydroxymethyl-2-methylpyrimidine <=> ADP + 4-Amino-2-methyl-5-(phosphooxymethyl)pyrimidine (R03471, EC 2.7.1.49). Catalysed by hydroxymethylpyrimidine/phosphomethylpyrimidine kinase: BJL90_17300.
3) 4-Amino-2-methyl-5-(phosphooxymethyl)pyrimidine <=> 4-Amino-5-hydroxymethyl-2-methylpyrimidine diphosphate. ATP + 4-Amino-2-methyl-5-(phosphooxymethyl)pyrimidine <=> ADP + 4-Amino-5-hydroxymethyl-2-methylpyrimidine diphosphate (R04509, EC 2.7.4.7). Catalysed by hydroxymethylpyrimidine/phosphomethylpyrimidine kinase: BJL90_17300.
4) 4-Amino-5-hydroxymethyl-2-methylpyrimidine diphosphate + 4-Methyl-5-(2-phosphooxyethyl)thiazole <=> Thiamin monophosphate. 4-Amino-5-hydroxymethyl-2-methylpyrimidine diphosphate + 4-Methyl-5-(2-phosphooxyethyl)thiazole <=> Diphosphate + Thiamin monophosphate (R03223, EC 2.5.1.3). Catalysed by thiamine-phosphate pyrophosphorylase: BJL90_17290.

Serine biosynthesis, glycerate-3P => serine (module M00020, complete in this genome):
1) 3-Phospho-D-glycerate <=> 3-Phosphonooxypyruvate. 3-Phospho-D-glycerate + NAD+ <=> 3-Phosphonooxypyruvate + NADH + H+ (R01513, EC 1.1.1.95). Catalysed by D-3-phosphoglycerate dehydrogenase / 2-oxoglutarate reductase: BJL90_02195.
2) 3-Phosphonooxypyruvate <=> O-Phospho-L-serine. O-Phospho-L-serine + 2-Oxoglutarate <=> 3-Phosphonooxypyruvate + L-Glutamate (R04173, EC 2.6.1.52). Catalysed by phosphoserine aminotransferase: BJL90_02725.
3) O-Phospho-L-serine <=> L-Serine. O-Phospho-L-serine + H2O <=> L-Serine + Orthophosphate (R00582, EC 3.1.3.3). Catalysed by phosphoserine phosphatase: BJL90_16140.

Proline biosynthesis, glutamate => proline (module M00015, complete in this genome):
1) L-Glutamate <=> L-Glutamyl 5-phosphate. ATP + L-Glutamate <=> ADP + L-Glutamyl 5-phosphate (R00239, EC 2.7.2.11). Catalysed by glutamate 5-kinase: BJL90_08590.
2) L-Glutamyl 5-phosphate <=> L-Glutamate 5-semialdehyde. L-Glutamate 5-semialdehyde + Orthophosphate + NADP+ <=> L-Glutamyl 5-phosphate + NADPH + H+ (R03313, EC 1.2.1.41). Catalysed by glutamate-5-semialdehyde dehydrogenase: BJL90_08585.
3) L-Glutamate 5-semialdehyde <=> (S)-1-Pyrroline-5-carboxylate. L-Glutamate 5-semialdehyde <=> (S)-1-Pyrroline-5-carboxylate + H2O (R03314). Non-enzymatic.
4) (S)-1-Pyrroline-5-carboxylate <=> L-Proline. L-Proline + NADP+ <=> (S)-1-Pyrroline-5-carboxylate + NADPH + H+ (R01251, EC 1.5.1.2). Catalysed by pyrroline-5-carboxylate reductase: BJL90_08595.

Phosphatidylethanolamine (PE) biosynthesis, PA => PS => PE (module M00093, complete in this genome):
1) Phosphatidate <=> CDP-diacylglycerol. CTP + Phosphatidate <=> Diphosphate + CDP-diacylglycerol (R01799, EC 2.7.7.41). Catalysed by phosphatidate cytidylyltransferase: BJL90_16370.
2) CDP-diacylglycerol <=> Phosphatidylserine. CDP-diacylglycerol + L-Serine <=> CMP + Phosphatidylserine (R01800, EC 2.7.8.8). Catalysed by CDP-diacylglycerol---serine O-phosphatidyltransferase: BJL90_20855.
3) Phosphatidylserine <=> Phosphatidylethanolamine. Phosphatidylserine <=> Phosphatidylethanolamine + CO2 (R02055, EC 4.1.1.65). Catalysed by phosphatidylserine decarboxylase: BJL90_02145.

Arginine biosynthesis, ornithine => arginine (module M00844, complete in this genome):
1) Carbamoyl phosphate + L-Ornithine <=> L-Citrulline. Carbamoyl phosphate + L-Ornithine <=> Orthophosphate + L-Citrulline (R01398, EC 2.1.3.3). Catalysed by ornithine carbamoyltransferase: BJL90_04270.
2) L-Citrulline + L-Aspartate <=> N-(L-Arginino)succinate. ATP + L-Citrulline + L-Aspartate <=> AMP + Diphosphate + N-(L-Arginino)succinate (R01954, EC 6.3.4.5). Catalysed by argininosuccinate synthase: BJL90_03035.
3) N-(L-Arginino)succinate <=> L-Arginine + Fumarate. N-(L-Arginino)succinate <=> Fumarate + L-Arginine (R01086, EC 4.3.2.1). Catalysed by argininosuccinate lyase: BJL90_04510, BJL90_12100.

Heme biosynthesis, archaea, siroheme => heme (module M00847, complete in this genome):
1) Siroheme <=> 12,18-Didecarboxysiroheme. Siroheme <=> 12,18-Didecarboxysiroheme + 2 CO2 (R12000, EC 4.1.1.111). Catalysed by siroheme decarboxylase: BJL90_02220, BJL90_02225.
2) 12,18-Didecarboxysiroheme <=> Fe-coproporphyrin III (R12001). Catalysed by Fe-coproporphyrin III synthase: BJL90_02235, BJL90_18490.
3) Fe-coproporphyrin III <=> Heme. Fe-coproporphyrin III + 2 S-Adenosyl-L-methionine <=> Heme + 2 CO2 + 2 5'-Deoxyadenosine + 2 L-Methionine (R12002, EC 1.3.98.6). Catalysed by AdoMet-dependent heme synthase: BJL90_02230.

Staphylopine biosynthesis, L-histidine => staphylopine (module M00949, complete in this genome):
1) L-Histidine <=> D-Histidine (R12313, EC 5.1.1.24). Catalysed by histidine racemase: BJL90_00610, BJL90_20915.
2) D-Histidine <=> (2S)-2-Amino-4-{[(1R)-1-carboxy-2-(1H-imidazol-4-yl)ethyl]amino}butanoate. S-Adenosyl-L-methionine + D-Histidine <=> (2S)-2-Amino-4-{[(1R)-1-carboxy-2-(1H-imidazol-4-yl)ethyl]amino}butanoate + 5'-Methylthioadenosine (R12341, EC 2.5.1.152). Catalysed by histidine 2-aminobutanoyltransferase: BJL90_00605.
3) (2S)-2-Amino-4-{[(1R)-1-carboxy-2-(1H-imidazol-4-yl)ethyl]amino}butanoate <=> Staphylopine. Staphylopine + NADP+ + H2O <=> (2S)-2-Amino-4-{[(1R)-1-carboxy-2-(1H-imidazol-4-yl)ethyl]amino}butanoate + Pyruvate + NADPH + H+ (R12237, EC 1.5.1.52). Catalysed by staphylopine/pseudopaline/yersinopine dehydrogenase: BJL90_00600.

CMP-Leg5Ac7Ac biosynthesis, UDP-BacNAc4NAc => CMP-Leg5Ac7Ac (module M01011, complete in this genome):
1) UDP-N,N'-diacetylbacillosamine <=> 2,4-Diacetamido-2,4,6-trideoxy-D-mannopyranose. UDP-N,N'-diacetylbacillosamine + H2O <=> UDP + 2,4-Diacetamido-2,4,6-trideoxy-D-mannopyranose (R10187, EC 3.2.1.184). Catalysed by GDP/UDP-N,N'-diacetylbacillosamine 2-epimerase (hydrolysing): BJL90_06970, BJL90_21235.
2) 2,4-Diacetamido-2,4,6-trideoxy-D-mannopyranose <=> N,N'-Diacetyllegionaminate. 2,4-Diacetamido-2,4,6-trideoxy-D-mannopyranose + Phosphoenolpyruvate + H2O <=> N,N'-Diacetyllegionaminate + Orthophosphate (R10304, EC 2.5.1.101). Catalysed by N,N'-diacetyllegionaminate synthase: BJL90_06975.
3) N,N'-Diacetyllegionaminate <=> CMP-N,N'-diacetyllegionaminate. CTP + N,N'-Diacetyllegionaminate <=> CMP-N,N'-diacetyllegionaminate + Diphosphate (R10182, EC 2.7.7.82). Catalysed by CMP-N,N'-diacetyllegionaminic acid synthase: BJL90_21210.

Cysteine biosynthesis, serine => cysteine (module M00021, complete in this genome):
1) L-Serine <=> O-Acetyl-L-serine. L-Serine + Acetyl-CoA <=> O-Acetyl-L-serine + CoA (R00586, EC 2.3.1.30). Catalysed by serine O-acetyltransferase: BJL90_03940.
2) O-Acetyl-L-serine + Hydrogen sulfide <=> L-Cysteine. O-Acetyl-L-serine + Hydrogen sulfide <=> L-Cysteine + Acetate (R00897, EC 2.5.1.47). Catalysed by cysteine synthase: BJL90_11990, BJL90_13745, BJL90_20155.

Phosphate acetyltransferase-acetate kinase pathway, acetyl-CoA => acetate (module M00579, complete in this genome):
1) Acetyl-CoA <=> Acetyl phosphate. Acetyl-CoA + Orthophosphate <=> CoA + Acetyl phosphate (R00230, EC 2.3.1.8). Catalysed by putative phosphotransacetylase: BJL90_00645, BJL90_07710, BJL90_15500, BJL90_17235.
2) Acetyl phosphate <=> Acetate. ATP + Acetate <=> ADP + Acetyl phosphate (R00315, EC 2.7.2.1). Catalysed by acetate kinase: BJL90_16750.

UDP-GlcA/GalA biosynthesis, UDP-Glc => UDP-GlcA => UDP-GalA (module M00999, complete in this genome):
1) UDP-glucose <=> UDP-glucuronate. UDP-glucose + H2O + 2 NAD+ <=> UDP-glucuronate + 2 NADH + 2 H+ (R00286, EC 1.1.1.22). Catalysed by UDPglucose 6-dehydrogenase: BJL90_06715.
2) UDP-glucuronate <=> UDP-D-galacturonate (R01385, EC 5.1.3.6). Catalysed by UDP-glucuronate 4-epimerase: BJL90_06710.
